Cardiolipin Biosynthesis CL(15:0/i-17:0/i-18:0/23:0) (SMP0301295)

Organism: Mus musculus
Category: Metabolite Pathway / Metabolic

Description:
Cardiolipin (CL) is an important component of the inner mitochondrial membrane where it constitutes about 20% of the total lipid composition. It is essential for the optimal function of numerous enzymes that are involved in mitochondrial energy metabolism (Wikipedia). Cardiolipin biosynthesis occurs mainly in the mitochondria, but there also exists an alternative synthesis route for CDP-diacylglycerol that takes place in the endoplasmic reticulum. This second route may supplement this pathway. All membrane-localized enzymes are coloured dark green in the image. First, dihydroxyacetone phosphate (or glycerone phosphate) from glycolysis is used by the cytosolic enzyme glycerol-3-phosphate dehydrogenase [NAD(+)] to synthesize sn-glycerol 3-phosphate. Second, the mitochondrial outer membrane enzyme glycerol-3-phosphate acyltransferase esterifies an acyl-group to the sn-1 position of sn-glycerol 3-phosphate to form 1-acyl-sn-glycerol 3-phosphate (lysophosphatidic acid or LPA). Third, the enzyme 1-acyl-sn-glycerol-3-phosphate acyltransferase converts LPA into phosphatidic acid (PA or 1,2-diacyl-sn-glycerol 3-phosphate) by esterifying an acyl-group to the sn-2 position of the glycerol backbone. PA is then transferred to the inner mitochondrial membrane to continue cardiolipin synthesis. Fourth, magnesium-dependent phosphatidate cytidylyltransferase catalyzes the conversion of PA into CDP-diacylglycerol. Fifth, CDP-diacylglycerol--glycerol-3-phosphate 3-phosphatidyltransferase synthesizes phosphatidylglycerophosphate (PGP). Sixth, phosphatidylglycerophosphatase and protein-tyrosine phosphatase dephosphorylates PGP to form phosphatidylglycerol (PG). Last, cardiolipin synthase catalyzes the synthesis of cardiolipin by transferring a phosphatidyl group from a second CDP-diacylglycerol to PG. It requires a divalent metal cation cofactor.

Reactions among these elements:
1. Dihydroxyacetone phosphate + NADH => Glycerol 3-phosphate + NAD; enzyme: Glycerol-3-phosphate dehydrogenase [NAD(+)], cytoplasmic (Gpd1)
2. CDP-DG(15:0/15:0) + Glycerol 3-phosphate => PGP(15:0/15:0) + Cytidine monophosphate; enzyme: CDP-diacylglycerol--glycerol-3-phosphate 3-phosphatidyltransferase, mitochondrial

Proteins:
Glycerol-3-phosphate dehydrogenase [NAD(+)], cytoplasmic (Gpd1, P13707); Glycerol-3-phosphate dehydrogenase [NAD(+)], cytoplasmic (Gpd1, Q5DTS5); 1-Acyl-sn-glycerol-3-phosphate acyltransferase epsilon (Agpat5, Q9D1E8); 1-acyl-sn-glycerol-3-phosphate acyltransferase epsilon (Agpat5, Q8CGN6); Phosphatidate cytidylyltransferase 2 (Cds2, Q99L43); Phosphatidate cytidylyltransferase 2 (Cds2, Q6NSU1); CDP-diacylglycerol--glycerol-3-phosphate 3-phosphatidyltransferase, mitochondrial (Pgs1, Q8BHF7); CDP-diacylglycerol--glycerol-3-phosphate 3-phosphatidyltransferase, mitochondrial (Pgs1, Q8R4R7); Phosphatidylglycerophosphatase and protein-tyrosine phosphatase 1 (Ptpmt1, Q66GT5); Phosphatidylglycerophosphatase and protein-tyrosine phosphatase 1 (Ptpmt1, Q9D622); Glycerol-3-phosphate acyltransferase; Cardiolipin synthase

Genes in the diagram:
Gpam, Crls1

Metabolites:
CDP-DG(15:0/15:0); Coenzyme A; Cytidine monophosphate; Cytidine triphosphate; Dihydroxyacetone phosphate; Glycerol 3-phosphate; Hydrogen Ion; LysoPA(15:0/0:0); NAD; NADH; Oleoyl-CoA; PA(15:0/15:0); PG(16:0/16:0); PGP(15:0/15:0); Phosphate; Pyrophosphate; Tetradecanoyl-CoA ; Water

References:
PMID 3027100, PMID 3755721, PMID 3015943, PMID 1721057, PMID 16682971, PMID 16141072